Pathway: beta-Lactam resistance - Staphylococcus aureus subsp. aureus JKD6159 (CA-MRSA)
KEGG pathway suj01501
Organism: Staphylococcus aureus subsp. aureus JKD6159 (CA-MRSA) (Prokaryotes > Bacteria > Bacilli > Staphylococcus)
Genes are placed on KEGG's reference pathway by orthology. The organism may not use every step.
Class: Human Diseases > Drug resistance: antimicrobial

## Interactions and regulation (reference wiring, genes placed by orthology)
- Key: -> activation, -| inhibition, => induced expression, =| repressed expression, --- binding, -+- dissociation, ..> indirect effect, -/- lost interaction, ... state change.
- blaZ -| beta-Lactam antibiotics
- beta-Lactam antibiotics -| SAA6159_01032 [pbpA]; SAA6159_01315 [mrcA]; SAA6159_01487 [pbp3]; SAA6159_00598 [abcA]
- beta-Lactam antibiotics -> SAA6159_00847 [oppA] group (SAA6159_00847 [oppA], SAA6159_00852 [oppA], SAA6159_00843 [oppB], SAA6159_00848 [oppB], SAA6159_00844 [oppC], SAA6159_00849 [oppC], SAA6159_00845 [oppD], SAA6159_00850 [oppD], SAA6159_00846 [oppF], SAA6159_00851 [oppF]) (indirect effect)
- beta-Lactam antibiotics -> blaR1; SAA6159_00032 [mecR1]
- blaR1 -| blaI
- blaI =| blaZ; mecA

## Genes
- SAA6159_00847: peptide ABC transporter substrate-binding protein [K15580]
- SAA6159_00852: peptide ABC transporter substrate-binding protein [K15580]
- SAA6159_00843: ABC transporter permease [K15581]
- SAA6159_00848: ABC transporter permease [K15581]
- SAA6159_00844: ABC transporter permease [K15582]
- SAA6159_00849: ABC transporter permease [K15582]
- SAA6159_00845: ABC transporter ATP-binding protein [K15583]
- SAA6159_00850: ABC transporter ATP-binding protein [K15583]
- SAA6159_00846: ATP-binding cassette domain-containing protein [K10823]
- SAA6159_00851: ATP-binding cassette domain-containing protein [K10823]
- blaR1 (SAA6159_03910): beta-lactam sensor/signal transducer BlaR1 [K02172]
- blaI (SAA6159_03905): penicillinase repressor BlaI [K02171]
- blaZ (SAA6159_03915): penicillin-hydrolyzing class A beta-lactamase BlaZ [K18766; EC 3.5.2.6]
- SAA6159_00032: beta-lactam sensor/signal transducer MecR1 [K02547]
- mecA (SAA6159_00031): PBP2a family beta-lactam-resistant peptidoglycan transpeptidase MecA [K02545; EC 3.4.16.4]
- SAA6159_00598: ABC transporter ATP-binding protein/permease [K18104; EC 7.6.2.2]
- SAA6159_01032: penicillin-binding protein [K12552; EC 3.4.-.-]
- SAA6159_01487: penicillin-binding protein 2 [K12553; EC 3.4.-.-]
- SAA6159_01315: penicillin-binding protein [K05366; EC 2.4.99.28, 3.4.16.4]

## Modules complete in this genome
- beta-Lactam resistance, Bla system (M00627)
